AGORA2 Staphylococcus aureus M0367: Butanoate metabolism
Organism: Staphylococcus aureus M0367
5 reactions and 6 genes.

reaction | equation | compartment | EC | gene rule | PMID
ACLDC: acetolactate decarboxylase | (S)-2-Acetolactate + H+ => (R)-Acetoin + CO2 | cytosol | 4.1.1.5 | UI1_RS05825 or UI1_RS07745 | -
ACTNDH: acetoin dehydrogenase complex | (R)-Acetoin + CoA + NAD+ <=> Acetaldehyde + Acetyl-CoA + H+ + NADH | cytosol | 2.3.1.190 | - | -
BTDD_RR: R R butanediol dehydrogenase | R R 2 3 Butanediol + NAD+ <=> (R)-Acetoin + H+ + NADH | cytosol | 1.1.1.4 | UI1_RS18220 or UI1_RS08835 | -
ACOAD1: acyl-CoA dehydrogenase (butanoyl-CoA) | crotonoyl-CoA(4-) + H+ + NADH <=> Butanoyl-CoA + NAD+ | cytosol | 1.3.8.1 | UI1_RS06195 or UI1_RS09070 | -
ACOAD2: acyl-CoA dehydrogenase (hexanoyl-CoA) | H+ + trans-Hex-2-enoyl-CoA + NADH <=> Hexanoyl-CoA (n-C6:0CoA) + NAD+ | cytosol | 1.3.8.1 | UI1_RS09070 or UI1_RS06195 | -